# Cardiolipin Biosynthesis CL(18:2(9Z,12Z)/14:0/16:0/18:0) (SMP0216643)

Organism: Homo sapiens
Category: Metabolic

## Summary
Cardiolipin (CL) is an important component of the inner mitochondrial membrane where it constitutes about 20% of the total lipid composition. It is essential for the optimal function of numerous enzymes that are involved in mitochondrial energy metabolism (Wikipedia). Cardiolipin biosynthesis occurs mainly in the mitochondria, but there also exists an alternative synthesis route for CDP-diacylglycerol that takes place in the endoplasmic reticulum. This second route may supplement this pathway. All membrane-localized enzymes are coloured dark green in the image. First, dihydroxyacetone phosphate (or glycerone phosphate) from glycolysis is used by the cytosolic enzyme glycerol-3-phosphate dehydrogenase [NAD(+)] to synthesize sn-glycerol 3-phosphate. Second, the mitochondrial outer membrane enzyme glycerol-3-phosphate acyltransferase esterifies an acyl-group to the sn-1 position of sn-glycerol 3-phosphate to form 1-acyl-sn-glycerol 3-phosphate (lysophosphatidic acid or LPA). Third, the enzyme 1-acyl-sn-glycerol-3-phosphate acyltransferase converts LPA into phosphatidic acid (PA or 1,2-diacyl-sn-glycerol 3-phosphate) by esterifying an acyl-group to the sn-2 position of the glycerol backbone. PA is then transferred to the inner mitochondrial membrane to continue cardiolipin synthesis. Fourth, magnesium-dependent phosphatidate cytidylyltransferase catalyzes the conversion of PA into CDP-diacylglycerol. Fifth, CDP-diacylglycerol--glycerol-3-phosphate 3-phosphatidyltransferase synthesizes phosphatidylglycerophosphate (PGP). Sixth, phosphatidylglycerophosphatase and protein-tyrosine phosphatase dephosphorylates PGP to form phosphatidylglycerol (PG). Last, cardiolipin synthase catalyzes the synthesis of cardiolipin by transferring a phosphatidyl group from a second CDP-diacylglycerol to PG. It requires a divalent metal cation cofactor.

## References
PMID 16678169, PMID 21173190, PMID 22409430, PMID 18238778, PMID 24549054, PMID 7772607, PMID 14702039, PMID 17974005